# Biosynthesis of cofactors - Spiroplasma chrysopicola
KEGG pathway scr01240
Organism: Spiroplasma chrysopicola (Prokaryotes > Bacteria > Mycoplasmatota > Spiroplasma)
Projected from a reference pathway through KEGG orthologs, so not all of it need apply to this organism.
Class: Pathway map

[Coenzyme A biosynthesis, pantothenate => CoA (module M00120, complete in this genome)]
(1) Pantothenate => D-4'-Phosphopantothenate. ATP + Pantothenate <=> ADP + D-4'-Phosphopantothenate (R03018, EC 2.7.1.33). Catalysed by type III pantothenate kinase: SCHRY_v1c05910.
(2) D-4'-Phosphopantothenate => (R)-4'-Phosphopantothenoyl-L-cysteine. CTP + D-4'-Phosphopantothenate + L-Cysteine <=> CMP + Diphosphate + (R)-4'-Phosphopantothenoyl-L-cysteine (R04231, EC 6.3.2.5). Catalysed by phosphopantothenoylcysteine decarboxylase / phosphopantothenate---cysteine ligase: dfp (SCHRY_v1c05920).
(3) (R)-4'-Phosphopantothenoyl-L-cysteine => Pantetheine 4'-phosphate. (R)-4'-Phosphopantothenoyl-L-cysteine <=> Pantetheine 4'-phosphate + CO2 (R03269, EC 4.1.1.36). Catalysed by phosphopantothenoylcysteine decarboxylase / phosphopantothenate---cysteine ligase: dfp.
(4) Pantetheine 4'-phosphate => Dephospho-CoA. ATP + Pantetheine 4'-phosphate <=> Diphosphate + Dephospho-CoA (R03035, EC 2.7.7.3). Catalysed by pantetheine-phosphate adenylyltransferase: coaD (SCHRY_v1c01800).
(5) Dephospho-CoA => CoA. ATP + Dephospho-CoA <=> ADP + CoA (R00130, EC 2.7.1.24). Catalysed by dephospho-CoA kinase: coaE (SCHRY_v1c07360).

[C1-unit interconversion, prokaryotes (module M00140, complete in this genome)]
(1) Tetrahydrofolate => 5,10-Methylenetetrahydrofolate. 5,10-Methylenetetrahydrofolate + Glycine + H2O <=> Tetrahydrofolate + L-Serine (R00945, EC 2.1.2.1). Catalysed by glycine hydroxymethyltransferase: glyA (SCHRY_v1c09750).
(2) 5,10-Methylenetetrahydrofolate <=> 5,10-Methenyltetrahydrofolate. 5,10-Methylenetetrahydrofolate + NADP+ <=> 5,10-Methenyltetrahydrofolate + NADPH (R01220, EC 1.5.1.5). Catalysed by methylenetetrahydrofolate dehydrogenase (NADP+) / methenyltetrahydrofolate cyclohydrolase: folD (SCHRY_v1c05960).
(3) 5,10-Methenyltetrahydrofolate <=> 10-Formyltetrahydrofolate. 5,10-Methenyltetrahydrofolate + H2O <=> 10-Formyltetrahydrofolate + H+ (R01655, EC 3.5.4.9). Catalysed by methylenetetrahydrofolate dehydrogenase (NADP+) / methenyltetrahydrofolate cyclohydrolase: folD.
(4) 10-Formyltetrahydrofolate => Tetrahydrofolate. Tetrahydrofolate + Formate + ATP <=> ADP + Orthophosphate + 10-Formyltetrahydrofolate (R00943, EC 6.3.4.3). Catalysed by formate--tetrahydrofolate ligase: fhs (SCHRY_v1c05950).

[De novo pyrimidine biosynthesis, glutamine (+ PRPP) => UMP (module M00051, partly present)]
(1) L-Glutamine => Carbamoyl phosphate. Reaction R00575. No gene is listed for this step.
(2) Carbamoyl phosphate => N-Carbamoyl-L-aspartate. Carbamoyl phosphate + L-Aspartate <=> Orthophosphate + N-Carbamoyl-L-aspartate (R01397, EC 2.1.3.2). Catalysed by aspartate carbamoyltransferase catalytic subunit: pyrB (SCHRY_v1c02450).
(3) N-Carbamoyl-L-aspartate => (S)-Dihydroorotate. (S)-Dihydroorotate + H2O <=> N-Carbamoyl-L-aspartate (R01993, EC 3.5.2.3). Catalysed by dihydroorotase: pyrC (SCHRY_v1c02460).
(4) (S)-Dihydroorotate => Orotate. (S)-Dihydroorotate + NAD+ <=> Orotate + H+ + NADH (R01869, EC 1.3.1.14). Catalysed by dihydroorotate dehydrogenase electron transfer subunit: pyrK (SCHRY_v1c02470); dihydroorotate dehydrogenase (NAD+) catalytic subunit: pyrD (SCHRY_v1c02480).
(5) Orotate + 5-Phospho-alpha-D-ribose 1-diphosphate => Orotidine 5'-phosphate. Orotidine 5'-phosphate + Diphosphate <=> Orotate + 5-Phospho-alpha-D-ribose 1-diphosphate (R01870, EC 2.4.2.10). Catalysed by orotate phosphoribosyltransferase: pyrE (SCHRY_v1c02500).
(6) Orotidine 5'-phosphate => UMP. Orotidine 5'-phosphate <=> UMP + CO2 (R00965, EC 4.1.1.23). Catalysed by orotidine-5'-phosphate decarboxylase: pyrF (SCHRY_v1c02490).

[Adenine ribonucleotide biosynthesis, IMP => ADP,ATP (module M00049, partly present)]
(1) IMP => N6-(1,2-Dicarboxyethyl)-AMP. GTP + IMP + L-Aspartate <=> GDP + Orthophosphate + N6-(1,2-Dicarboxyethyl)-AMP (R01135, EC 6.3.4.4). Catalysed by adenylosuccinate synthase: purA (SCHRY_v1c01650).
(2) N6-(1,2-Dicarboxyethyl)-AMP => AMP. N6-(1,2-Dicarboxyethyl)-AMP <=> Fumarate + AMP (R01083, EC 4.3.2.2). Catalysed by adenylosuccinate lyase: purB (SCHRY_v1c01660).
(3) AMP => ADP. ATP + AMP <=> 2 ADP (R00127, EC 2.7.4.3). Catalysed by adenylate kinase: adk (SCHRY_v1c02150).
(4) ADP => ATP. Reaction R00331. No gene is listed for this step.

[Pyrimidine ribonucleotide biosynthesis, UMP => UDP/UTP,CDP/CTP (module M00052, partly present)]
(1) UMP <=> UDP. ATP + UMP <=> ADP + UDP (R00158, EC 2.7.4.22). Catalysed by uridylate kinase: pyrH (SCHRY_v1c03190).
(2) UDP <=> UTP. Reaction R00156. No gene is listed for this step.
(3) UTP => CTP. ATP + UTP + Ammonia <=> ADP + Orthophosphate + CTP (R00571, EC 6.3.4.2). Catalysed by CTP synthase: pyrG (SCHRY_v1c01640). Alternatively: ATP + UTP + L-Glutamine + H2O <=> ADP + Orthophosphate + CTP + L-Glutamate (R00573, EC 6.3.4.2). Catalysed by CTP synthase: pyrG.
(4) CTP <=> CDP. Reaction R00570. No gene is listed for this step.

[Further reactions]
- L-Glutamate => L-Glutamyl-tRNA(Glu). tRNA(Glu) + L-Glutamate + ATP <=> L-Glutamyl-tRNA(Glu) + Diphosphate + AMP (R05578, EC 6.1.1.24). Catalysed by nondiscriminating glutamyl-tRNA synthetase: gltX (SCHRY_v1c01610).
- GTP => 2,5-Diamino-6-(5-phospho-D-ribosylamino)pyrimidin-4(3H)-one. GTP + 4 H2O <=> Formate + 2,5-Diamino-6-(5-phospho-D-ribosylamino)pyrimidin-4(3H)-one + 2 Orthophosphate (R00425, EC 3.5.4.25). Catalysed by GTP cyclohydrolase II: ribBA (SCHRY_v1c07100).
- 5-Amino-6-(5'-phospho-D-ribitylamino)uracil => 5-Amino-6-(1-D-ribitylamino)uracil. 5-Amino-6-(5'-phospho-D-ribitylamino)uracil + H2O <=> 5-Amino-6-(1-D-ribitylamino)uracil + Orthophosphate (R07280, EC 3.1.3.104). Catalysed by 5-amino-6-(5-phospho-D-ribitylamino)uracil phosphatase: yitU (SCHRY_v1c08340).
- Riboflavin => FMN. ATP + Riboflavin <=> ADP + FMN (R00549, EC 2.7.1.26). Catalysed by riboflavin kinase / FMN adenylyltransferase: ribC (SCHRY_v1c05890).
- FMN => FAD. ATP + FMN <=> Diphosphate + FAD (R00161, EC 2.7.7.2). Catalysed by riboflavin kinase / FMN adenylyltransferase: ribC.
- Adenylyl-[sulfur-carrier protein] => Thiocarboxy-[sulfur-carrier protein]. [Enzyme]-S-sulfanylcysteine + Adenylyl-[sulfur-carrier protein] + Reduced acceptor <=> AMP + Thiocarboxy-[sulfur-carrier protein] + [Enzyme]-cysteine + Acceptor (R07461, EC 2.8.1.4). Catalysed by tRNA uracil 4-sulfurtransferase: thiI (SCHRY_v1c07620).
- Cob(II)yrinate a,c diamide => Adenosyl cobyrinate a,c diamide. 2 ATP + 2 Cob(II)yrinate a,c diamide + [Reduced NADPH---hemoprotein reductase] <=> 2 Triphosphate + 2 Adenosyl cobyrinate a,c diamide + [Oxidized NADPH---hemoprotein reductase] (R12184, EC 2.5.1.17). Catalysed by cob(I)alamin adenosyltransferase: btuR (SCHRY_v1c08410).
- Nicotinate D-ribonucleotide => Deamino-NAD+. ATP + Nicotinate D-ribonucleotide <=> Diphosphate + Deamino-NAD+ (R03005, EC 2.7.7.18). Catalysed by nicotinate-nucleotide adenylyltransferase: nadD (SCHRY_v1c05150).
- Deamino-NAD+ => NAD+. ATP + Deamino-NAD+ + Ammonia <=> AMP + Diphosphate + NAD+ (R00189, EC 6.3.1.5). Catalysed by NAD+ synthase: nadE (SCHRY_v1c05590).
- D-Fructose 6-phosphate => D-Mannose 6-phosphate. D-Mannose 6-phosphate <=> D-Fructose 6-phosphate (R00772, EC 5.3.1.8). Catalysed by mannose-6-phosphate isomerase: manA (SCHRY_v1c00630).
- Dihydropteroate => Dihydrofolate. ATP + Dihydropteroate + L-Glutamate <=> ADP + Orthophosphate + Dihydrofolate (R02237, EC 6.3.2.12, 6.3.2.17). Catalysed by dihydrofolate synthase / folylpolyglutamate synthase: folC (SCHRY_v1c01390).
- Dihydrofolate <=> Tetrahydrofolate. Tetrahydrofolate + NAD+ <=> Dihydrofolate + NADH + H+ (R00936, EC 1.5.1.3). Catalysed by dihydrofolate reductase: dfrA (SCHRY_v1c03650).
- Dihydrofolate <=> Tetrahydrofolate. Tetrahydrofolate + NADP+ <=> Dihydrofolate + NADPH + H+ (R00939, EC 1.5.1.3). Catalysed by dihydrofolate reductase: dfrA.
- Thiamine => Thiamin diphosphate. ATP + Thiamine <=> AMP + Thiamin diphosphate (R00619, EC 2.7.6.2). Catalysed by thiamine pyrophosphokinase: thiN (SCHRY_v1c07710).
- NAD+ => NADP+. ATP + NAD+ <=> ADP + NADP+ (R00104, EC 2.7.1.23). Catalysed by NAD+ kinase: ppnK (SCHRY_v1c08030).
- Dihydrofolate <=> Folate. Dihydrofolate + NAD+ <=> Folate + NADH + H+ (R02235, EC 1.5.1.3). Catalysed by dihydrofolate reductase: dfrA.
- Folate => Tetrahydrofolate. Tetrahydrofolate + 2 NAD+ <=> Folate + 2 NADH + 2 H+ (R00937, EC 1.5.1.3). Catalysed by dihydrofolate reductase: dfrA.
- Tetrahydrofolate <=> THF-L-glutamate. ATP + Tetrahydrofolate + L-Glutamate <=> ADP + Orthophosphate + THF-L-glutamate (R00942, EC 6.3.2.17). Catalysed by dihydrofolate synthase / folylpolyglutamate synthase: folC.
- Folate => Tetrahydrofolate. Tetrahydrofolate + 2 NADP+ <=> Folate + 2 NADPH + 2 H+ (R00940, EC 1.5.1.3). Catalysed by dihydrofolate reductase: dfrA.
- Dihydrofolate <=> Folate. Dihydrofolate + NADP+ <=> Folate + NADPH + H+ (R02236, EC 1.5.1.3). Catalysed by dihydrofolate reductase: dfrA.
- Enzyme N6-(dihydrolipoyl)lysine <=> Enzyme N6-(lipoyl)lysine. Enzyme N6-(dihydrolipoyl)lysine + NAD+ <=> Enzyme N6-(lipoyl)lysine + NADH + H+ (R07618, EC 1.8.1.4). Catalysed by dihydrolipoyl dehydrogenase: pdhD (SCHRY_v1c02780).
- L-Methionine => S-Adenosyl-L-methionine. Orthophosphate + Diphosphate + S-Adenosyl-L-methionine <=> ATP + L-Methionine + H2O (R00177, EC 2.5.1.6). Catalysed by S-adenosylmethionine synthetase: metK (SCHRY_v1c01040).
- Nicotinamide => Nicotinate. Nicotinamide + H2O <=> Nicotinate + Ammonia (R01268, EC 3.5.1.19). Catalysed by nicotinamidase/pyrazinamidase: pncA (SCHRY_v1c01550).
- Nicotinate => Nicotinate D-ribonucleotide. Nicotinate D-ribonucleotide + Diphosphate + ADP + Orthophosphate <=> Nicotinate + 5-Phospho-alpha-D-ribose 1-diphosphate + ATP + H2O + H+ (R01724, EC 6.3.4.21). Catalysed by nicotinate phosphoribosyltransferase: pncB (SCHRY_v1c08680).
- Cob(I)alamin => Cobamide coenzyme. ATP + Cob(I)alamin <=> Triphosphate + Cobamide coenzyme (R01492, EC 2.5.1.17). Catalysed by cob(I)alamin adenosyltransferase: btuR.
- Octanoic acid => [Lipoyl-carrier protein E2]-N6-octanoyl-L-lysine. ATP + Octanoic acid + Lipoyl-carrier protein E2 <=> [Lipoyl-carrier protein E2]-N6-octanoyl-L-lysine + AMP + Diphosphate (R12429, EC 6.3.1.20). Catalysed by lipoate---protein ligase: lplA (SCHRY_v1c02740).
- 7,8-Dihydrobiopterin => Tetrahydrobiopterin. Tetrahydrobiopterin + NADP+ <=> 7,8-Dihydrobiopterin + NADPH + H+ (R11765, EC 1.5.1.3). Catalysed by dihydrofolate reductase: dfrA.
- THF-polyglutamate <=> THF-polyglutamate. ATP + THF-polyglutamate(n) + L-Glutamate <=> ADP + Orthophosphate + THF-polyglutamate(n+1) (R04241, EC 6.3.2.17). Catalysed by dihydrofolate synthase / folylpolyglutamate synthase: folC.

[Modules complete in this genome]
- C1-unit interconversion, prokaryotes (M00140)
- Coenzyme A biosynthesis, pantothenate => CoA (M00120)
